Histidine metabolism in an organism or community that the file does not name
Subsystem of GCF_964242455.1 (pascalaldo/bigg_models_data), a genome-scale metabolic model of an organism or community that the file does not name. It holds 10 reactions and 13 genes.
The model file names no subsystems; reactions are grouped by the subsystem or pathway that their identifiers have in BiGG, VMH, KEGG or MetaCyc, so a group may be only a fragment of its pathway.

1. Phosphoribosylpyrophosphate synthetase, EC 2.7.6.1
   ATP + Alpha-D-Ribose 5-phosphate ⇌ AMP + H+ + 5-Phospho-alpha-D-ribose 1-diphosphate  (cytosol)
   Genes: CLOINNGCF_964242455_09495
   MetaNetX MNXR103215

2. ATP phosphoribosyltransferase, EC 2.4.2.17
   ATP + 5-Phospho-alpha-D-ribose 1-diphosphate → Diphosphate + 1-(5-Phosphoribosyl)-ATP  (cytosol)
   Genes: CLOINNGCF_964242455_10520
   Rhea 18473, 18474; KEGG R01071; MetaNetX MNXR96132

3. Phosphoribosyl-ATP pyrophosphatase, EC 3.6.1.31
   H2O + 1-(5-Phosphoribosyl)-ATP → H+ + Diphosphate + 1-(5-Phosphoribosyl)-AMP  (cytosol)
   Genes: CLOINNGCF_964242455_10480
   Rhea 22828, 22829; KEGG R04035; MetaNetX MNXR103155

4. Phosphoribosyl-AMP cyclohydrolase, EC 3.5.4.19
   H2O + 1-(5-Phosphoribosyl)-AMP → 1-(5-Phosphoribosyl)-5-[(5-phosphoribosylamino)methylideneamino]imidazole-4-carboxamide  (cytosol)
   Genes: CLOINNGCF_964242455_10480 or CLOINNGCF_964242455_10485
   Rhea 20049, 20050; KEGG R04037; MetaNetX MNXR103154

5. 1-(5-phosphoribosyl)-5-[(5-phosphoribosylamino)methylideneamino)imidazole-4-carboxamide isomerase, EC 5.3.1.16
   1-(5-Phosphoribosyl)-5-[(5-phosphoribosylamino)methylideneamino]imidazole-4-carboxamide ⇌ 5-[(5-phospho-1-deoxyribulos-1-ylamino)methylideneamino]-1-(5-phosphoribosyl)imidazole-4-carboxamide  (cytosol)
   Genes: CLOINNGCF_964242455_10495
   Rhea 15469, 15470; KEGG R04640; MetaNetX MNXR103169

6. Imidazole-glycerol-3-phosphate synthase, EC 2.4.2.-, 4.1.3.-
   L-Glutamine + 5-[(5-phospho-1-deoxyribulos-1-ylamino)methylideneamino]-1-(5-phosphoribosyl)imidazole-4-carboxamide → 5-Amino-1-(5-Phospho-D-ribosyl)imidazole-4-carboxamide + D-erythro-1-(Imidazol-4-yl)glycerol 3-phosphate + L-Glutamate + H+  (cytosol)
   Genes: CLOINNGCF_964242455_10490 or (CLOINNGCF_964242455_10490 and CLOINNGCF_964242455_10500)
   Rhea 24793, 24794; KEGG R04558; MetaNetX MNXR100811

7. Imidazoleglycerol-phosphate dehydratase, EC 4.2.1.19
   D-erythro-1-(Imidazol-4-yl)glycerol 3-phosphate → H2O + 3-(Imidazol-4-yl)-2-oxopropyl phosphate  (cytosol)
   Genes: CLOINNGCF_964242455_10505
   Rhea 11040, 11041; KEGG R03457; MetaNetX MNXR100813

8. Histidinol-phosphate transaminase, EC 2.6.1.9
   L-Glutamate + 3-(Imidazol-4-yl)-2-oxopropyl phosphate → 2-Oxoglutarate + L-Histidinol phosphate  (cytosol)
   Genes: CLOINNGCF_964242455_10510
   Rhea 23744, 23745; KEGG R03243; MetaNetX MNXR95852

9. Histidinol-phosphatase, EC 3.1.3.15
   H2O + L-Histidinol phosphate → L-Histidinol + Phosphate  (cytosol)
   Genes: CLOINNGCF_964242455_05215 or CLOINNGCF_964242455_09145 or CLOINNGCF_964242455_10505 or CLOINNGCF_964242455_14870
   Rhea 14465, 14466; KEGG R03013; MetaNetX MNXR100642

10. Histidinol dehydrogenase, EC 1.1.1.23
   H2O + L-Histidinol + 2 NAD+ → 3 H+ + L-Histidine + 2 NADH  (cytosol)
   Genes: CLOINNGCF_964242455_10515
   Rhea 20641, 20642; KEGG R01158; MetaNetX MNXR100587

Genes: CLOINNGCF_964242455_10520, CLOINNGCF_964242455_10515, CLOINNGCF_964242455_05215, CLOINNGCF_964242455_09145, CLOINNGCF_964242455_10505, CLOINNGCF_964242455_14870, CLOINNGCF_964242455_10510, CLOINNGCF_964242455_10490, CLOINNGCF_964242455_10500, CLOINNGCF_964242455_10480, CLOINNGCF_964242455_10485, CLOINNGCF_964242455_10495, CLOINNGCF_964242455_09495